A KEGG organism pathway
Organism: Pseudoalteromonas sp. SM9913 (Prokaryotes > Bacteria > other Gammaproteobacteria > Pseudoalteromonas)
Genes are placed on KEGG's reference pathway by orthology. The organism may not use every step.

## Genes
  PSM_A0839: peptidylprolyl isomerase [K03767; EC 5.2.1.8]
  PSM_B0415: putative peptidyl-prolyl cis-trans isomerase [K03767; EC 5.2.1.8]

Name of this pathway: Viral life cycle - HIV-1 - Pseudoalteromonas sp. SM9913
KEGG pathway psm03250
Class: Genetic Information Processing > Information processing in viruses
